One subsystem of GCF_916862475 (apachecolab/GEM-Generation-Pipeline), a genome-scale metabolic model of an organism or community that the file does not name: 14 reactions and 14 genes.
The model file names no subsystems; reactions are grouped by the subsystem or pathway that their identifiers have in BiGG, VMH, KEGG or MetaCyc, so a group may be only a fragment of its pathway.

- L-Cysteine + O-Succinyl-L-homoserine -> L-Cystathionine + H+ + Succinate in the cytosol. O-succinylhomoserine lyase (L-cysteine) (EC 2.5.1.48), encoded by WP_056862177.1.
- L-Cystathionine + H2O -> L-Homocysteine + Ammonium + Pyruvate in the cytosol. Cystathionine b-lyase (EC 4.4.1.8), encoded by WP_228942984.1.
- S-Adenosyl-L-homocysteine + H2O <-> Adenosine + L-Homocysteine in the cytosol. Adenosylhomocysteinase (EC 3.3.1.1), encoded by WP_056863962.1.
- L-Homocysteine + L-Serine -> L-Cystathionine + H2O in the cytosol. Cystathionine beta synthase (EC 4.2.1.22), encoded by WP_056862131.1.
- S-Adenosyl-L-methionine + L-Homocysteine -> S-Adenosyl-L-homocysteine + H+ + L-Methionine in the cytosol. Homocysteine S-methyltransferase (EC 2.1.1.10), encoded by WP_056862498.1 or WP_228941280.1.
- ATP + H2O + L-Methionine -> S-Adenosyl-L-methionine + Phosphate + Diphosphate in the cytosol. Methionine adenosyltransferase (EC 2.5.1.6), encoded by WP_056904345.1.
- Hydrogen peroxide + L-Methionine -> H2O + L-Methionine Sulfoxide in the cytosol. Methionine oxidation (spontaneous), spontaneous (no gene).
- L-Methionine Sulfoxide + Reduced thioredoxin -> H2O + L-Methionine + Oxidized thioredoxin in the cytosol. L-methionine-S-oxide reductase (EC 1.8.4.13, 1.8.4.14), encoded by WP_165699054.1 or WP_228941367.1 or WP_228941373.1 or (WP_165699054.1 and WP_228941373.1) or (WP_228941367.1 and WP_228941373.1).
- Hydrogen peroxide + L-Methionine -> H2O + L-methionine-R-sulfoxide in the cytosol. Methionine oxidation 2 (spontaneous), spontaneous (no gene).
- L-methionine-R-sulfoxide + Reduced thioredoxin -> H2O + L-Methionine + Oxidized thioredoxin in the cytosol. L-methionine-R-sulfoxide reductase (EC 1.8.4.14), encoded by WP_165699054.1 or WP_228941367.1 or WP_228941373.1 or WP_228942965.1 or (WP_165699054.1 and WP_228941373.1) or (WP_228941367.1 and WP_228941373.1).
- L-Homocysteine + 5 Methyltetrahydropteroyltri L glutamate C25H36N8O12 <-> Tetrahydropteroyltri L glutamate C24H34N8O12 + L-Methionine in the cytosol. MS_1, encoded by WP_228942059.1.
- 5-Methyltetrahydrofolate + L-Homocysteine -> H+ + L-Methionine + 5,6,7,8-Tetrahydrofolate in the cytosol. Methionine synthase (EC 2.1.1.13), encoded by WP_228941521.1 or WP_228942099.1.
- Hydrogen sulfide + O-Succinyl-L-homoserine <-> L-Homocysteine + Succinate + H+ in the cytosol. O succinylhomoserine lyase  H2S (EC 2.5.1.-, 2.5.1.48), no gene assigned.
- H2O + O-Succinyl-L-homoserine -> 2-Oxobutanoate + H+ + Ammonium + Succinate in the cytosol. O succinylhomoserine lyase  elimination   reversible (EC 2.5.1.48, 4.2.99.9), encoded by WP_056862177.1.

Subsystem: Methionine Metabolism